One subsystem of reduced_model_S28 (LewisLabUCSD/iCHO3K), a genome-scale metabolic model of an organism or community that the file does not name: 48 reactions and 12 genes.

1. Formiminotetrahydrofolate Cyclodeaminase (Ec 4.3.1.4)
   2 H+ + 5-formiminotetrahydrofolate ⇌ ammonium + 5,10-methenyltetrahydrofolate  (cytosol)
   Genes: Ftcd

2. methenyltetrahydrofolate cyclohydrolase, EC 1.5.1.15, 3.5.4.9
   h2o + 5,10-methenyltetrahydrofolate ⇌ H+ + 10-formyltetrahydrofolate  (cytosol)
   Genes: Mthfd1

3. folylpolyglutamate synthetase (10fthf)
   4 atp c10h12n5o13p3 + 4 l-glutamate(1-) + 10-formyltetrahydrofolate → 4 H+ + 4 phosphate + 4 adp c10h12n5o10p2 + 10-formyltetrahydrofolate-[glu](5)  (cytosol)
   Genes: Fpgs

4. folylpolyglutamate synthetase (10fthf)
   atp c10h12n5o13p3 + l-glutamate(1-) + 10-formyltetrahydrofolate-[glu](5) → H+ + phosphate + adp c10h12n5o10p2 + 10-formyltetrahydrofolate-[glu](6)  (cytosol)
   Genes: Fpgs

5. folylpolyglutamate synthetase (10fthf)
   atp c10h12n5o13p3 + l-glutamate(1-) + 10-formyltetrahydrofolate-[glu](6) → H+ + phosphate + adp c10h12n5o10p2 + 10-formyltetrahydrofolate-[glu](7)  (cytosol)
   Genes: Fpgs

6. methylenetetrahydrofolate dehydrogenase (NADP), EC 1.5.1.5
   NADP+ + 5,10-methylenetetrahydrofolate ⇌ NADPH + 5,10-methenyltetrahydrofolate  (cytosol)
   Genes: Mthfd1

7. methylenetetrahydrofolate dehydrogenase (NAD), EC 1.5.1.15
   NAD+ + 5,10-methylenetetrahydrofolate ⇌ NADH + 5,10-methenyltetrahydrofolate  (cytosol)
   Genes: Mthfd2 or Mthfd1l or LOC100760811

8. 5-formethyltetrahydrofolate cyclo-ligase, EC 6.3.3.2
   atp c10h12n5o13p3 + 5-formyltetrahydrofolate → phosphate + adp c10h12n5o10p2 + 5,10-methenyltetrahydrofolate  (cytosol)
   Genes: Mthfs

9. Gamma-glutamyl hydrolase (10FTHF7GLU), extracellular
   h2o + 10-formyltetrahydrofolate-[glu](7) → l-glutamate(1-) + 10-formyltetrahydrofolate-[glu](6)  (extracellular space)
   Genes: Ggh

10. Gamma-glutamyl hydrolase (10FTHF6GLU), extracellular
   h2o + 10-formyltetrahydrofolate-[glu](6) → l-glutamate(1-) + 10-formyltetrahydrofolate-[glu](5)  (extracellular space)
   Genes: Ggh

11. Gamma-glutamyl hydrolase (10FTHF5GLU), extracellular
   4 h2o + 10-formyltetrahydrofolate-[glu](5) → 4 l-glutamate(1-) + 10-formyltetrahydrofolate  (extracellular space)
   Genes: Ggh

12. Gamma-glutamyl hydrolase (10FTHF7GLU), lysosomal
   h2o + 10-formyltetrahydrofolate-[glu](7) → l-glutamate(1-) + 10-formyltetrahydrofolate-[glu](6)  (lysosome)
   Genes: Ggh

13. Gamma-glutamyl hydrolase (10FTHF6GLU), lysosomal
   h2o + 10-formyltetrahydrofolate-[glu](6) → l-glutamate(1-) + 10-formyltetrahydrofolate-[glu](5)  (lysosome)
   Genes: Ggh

14. Gamma-glutamyl hydrolase (10FTHF5GLU), lysosomal
   4 h2o + 10-formyltetrahydrofolate-[glu](5) → 4 l-glutamate(1-) + 10-formyltetrahydrofolate  (lysosome)
   Genes: Ggh

15. Gamma-glutamyl hydrolase (7DHF), extracellular
   h2o + heptaglutamyl folate (dhf) → l-glutamate(1-) + haxglutamyl folate (dhf)  (extracellular space)
   Genes: Ggh

16. Gamma-glutamyl hydrolase (6DHF), extracellular
   h2o + haxglutamyl folate (dhf) → l-glutamate(1-) + pentaglutamyl folate (dhf)  (extracellular space)
   Genes: Ggh

17. Gamma-glutamyl hydrolase (5DHF), extracellular
   4 h2o + pentaglutamyl folate (dhf) → 4 l-glutamate(1-) + 7,8-dihydrofolate  (extracellular space)
   Genes: Ggh

18. Gamma-glutamyl hydrolase (7DHF), lysosomal
   h2o + heptaglutamyl folate (dhf) → l-glutamate(1-) + haxglutamyl folate (dhf)  (lysosome)
   Genes: Ggh

19. Gamma-glutamyl hydrolase (6DHF), lysosomal
   h2o + haxglutamyl folate (dhf) → l-glutamate(1-) + pentaglutamyl folate (dhf)  (lysosome)
   Genes: Ggh

20. Gamma-glutamyl hydrolase (5DHF), lysosomal
   4 h2o + pentaglutamyl folate (dhf) → 4 l-glutamate(1-) + 7,8-dihydrofolate  (lysosome)
   Genes: Ggh

21. Gamma-glutamyl hydrolase (7THF), extracellular
   h2o + heptaglutamyl folate (thf) → l-glutamate(1-) + hexaglutamyl folate (thf)  (extracellular space)
   Genes: Ggh

22. Gamma-glutamyl hydrolase (6THF), extracellular
   h2o + hexaglutamyl folate (thf) → l-glutamate(1-) + pentaglutamyl folate (thf)  (extracellular space)
   Genes: Ggh

23. Gamma-glutamyl hydrolase (5THF), extracellular
   4 h2o + pentaglutamyl folate (thf) → 4 l-glutamate(1-) + 5,6,7,8-tetrahydrofolate  (extracellular space)
   Genes: Ggh

24. Gamma-glutamyl hydrolase (7THF), lysosomal
   h2o + heptaglutamyl folate (thf) → l-glutamate(1-) + hexaglutamyl folate (thf)  (lysosome)
   Genes: Ggh

25. Gamma-glutamyl hydrolase (6THF), lysosomal
   h2o + hexaglutamyl folate (thf) → l-glutamate(1-) + pentaglutamyl folate (thf)  (lysosome)
   Genes: Ggh

26. Gamma-glutamyl hydrolase (5THF), lysosomal
   4 h2o + pentaglutamyl folate (thf) → 4 l-glutamate(1-) + 5,6,7,8-tetrahydrofolate  (lysosome)
   Genes: Ggh

27. methylenetetrahydrofolate dehydrogenase (NAD), mitochondrial, EC 1.5.1.15
   NAD+ + 5,10-methylenetetrahydrofolate ⇌ NADH + 5,10-methenyltetrahydrofolate  (mitochondrion)
   Genes: Mthfd2 or LOC100760811

28. methenyltetrahydrifikate cyclohydrolase, mitochondrial, EC 1.5.1.15, 3.5.4.9
   h2o + 5,10-methenyltetrahydrofolate ⇌ H+ + 10-formyltetrahydrofolate  (mitochondrion)
   Genes: Mthfd2 or Mthfd1l or LOC100760811

29. formyltetrahydrofolate dehydrogenase, mitochondrial
   h2o + NADP+ + 10-formyltetrahydrofolate → H+ + co2 + NADPH + 5,6,7,8-tetrahydrofolate  (mitochondrion)
   Genes: Aldh1l2

30. dihydrofolate reductase, mitochondrial
   H+ + NADPH + 7,8-dihydrofolate ⇌ NADP+ + 5,6,7,8-tetrahydrofolate  (mitochondrion)
   Genes: Dhfr

31. dihydrofolate reductase, NAD
   H+ + NADH + 7,8-dihydrofolate ⇌ NAD+ + 5,6,7,8-tetrahydrofolate  (mitochondrion)
   Genes: Dhfr

32. formate-tetrahydrofolate ligase, mitochondrial
   atp c10h12n5o13p3 + 5,6,7,8-tetrahydrofolate + formate → adp c10h12n5o10p2 + phosphate + 10-formyltetrahydrofolate  (mitochondrion)
   Genes: Mthfd1l

33. methylenetetrahydrofolate dehydrogenase (NADP), mitochondrial, EC 1.5.1.5
   NADP+ + 5,10-methylenetetrahydrofolate ⇌ NADPH + 5,10-methenyltetrahydrofolate  (mitochondrion)
   Genes: Mthfd2 or Mthfd1l or LOC100760811

34. S-Aminomethyldihydrolipoylprotein:(6S)-tetrahydrofolate aminomethyltransferase (ammonia-forming) One carbon pool by folate EC:2.1.2.10
   h2o + 5,10-methenyltetrahydrofolate → H+ + 5-formyltetrahydrofolate  (mitochondrion)
   Genes: Amt

35. 5-Formyltetrahydrofolate cyclo-ligase (ADP-forming) One carbon pool by folate EC:6.3.3.2
   atp c10h12n5o13p3 + 5-formyltetrahydrofolate → adp c10h12n5o10p2 + phosphate + 5,10-methenyltetrahydrofolate  (mitochondrion)
   Genes: Mthfs

36. 5,10-methylenetetrahydrofolatereductase (NADPH), EC 1.5.1.20
   2 H+ + NADPH + 5,10-methylenetetrahydrofolate → NADP+ + 5-methyltetrahydrofolate  (cytosol)
   Genes: Mthfr

37. Dihydrofolate:NADP+ oxidoreductase One carbon pool by folate / Folate biosynthesis EC:1.5.1.3
   NADPH + folate → NADP+ + 7,8-dihydrofolate  (mitochondrion)
   Genes: Dhfr

38. dihydrofolate reductase, EC 1.5.1.3
   H+ + NADPH + 7,8-dihydrofolate ⇌ NADP+ + 5,6,7,8-tetrahydrofolate  (cytosol)
   Genes: Dhfr

39. folylpolyglutamate synthetase
   4 atp c10h12n5o13p3 + 4 l-glutamate(1-) + 5,6,7,8-tetrahydrofolate → 4 H+ + 4 phosphate + 4 adp c10h12n5o10p2 + pentaglutamyl folate (thf)  (cytosol)
   Genes: Fpgs

40. folylpolyglutamate synthetase
   atp c10h12n5o13p3 + l-glutamate(1-) + pentaglutamyl folate (thf) → H+ + phosphate + adp c10h12n5o10p2 + hexaglutamyl folate (thf)  (cytosol)
   Genes: Fpgs

41. folylpolyglutamate synthetase
   atp c10h12n5o13p3 + l-glutamate(1-) + hexaglutamyl folate (thf) → H+ + phosphate + adp c10h12n5o10p2 + heptaglutamyl folate (thf)  (cytosol)
   Genes: Fpgs

42. Formate-tetrahydrofolate ligase
   atp c10h12n5o13p3 + formate + 5,6,7,8-tetrahydrofolate → phosphate + adp c10h12n5o10p2 + 10-formyltetrahydrofolate  (cytosol)
   Genes: Mthfd1

43. 5,6,7,8-Tetrahydrofolate:NAD+ oxidoreductase One carbon pool by folate EC:1.5.1.3
   H+ + NADH + 7,8-dihydrofolate → NAD+ + 5,6,7,8-tetrahydrofolate  (cytosol)
   Genes: Dhfr

44. folate reductase, EC 1.5.1.3
   NADPH + folate → NADP+ + 7,8-dihydrofolate  (cytosol)
   Genes: Dhfr

45. folylpolyglutamate synthetase (DHF)
   4 atp c10h12n5o13p3 + 4 l-glutamate(1-) + 7,8-dihydrofolate → 4 H+ + 4 phosphate + 4 adp c10h12n5o10p2 + pentaglutamyl folate (dhf)  (cytosol)
   Genes: Fpgs

46. folylpolyglutamate synthetase (DHF)
   atp c10h12n5o13p3 + l-glutamate(1-) + pentaglutamyl folate (dhf) → H+ + phosphate + adp c10h12n5o10p2 + haxglutamyl folate (dhf)  (cytosol)
   Genes: Fpgs

47. folylpolyglutamate synthetase (DHF)
   atp c10h12n5o13p3 + l-glutamate(1-) + haxglutamyl folate (dhf) → H+ + phosphate + adp c10h12n5o10p2 + heptaglutamyl folate (dhf)  (cytosol)
   Genes: Fpgs

48. Dihydrofolate:NAD+ oxidoreductase Folate biosynthesis EC:1.5.1.3
   NAD+ + 7,8-dihydrofolate ⇌ NADH + folate  (cytosol)
   Genes: Dhfr

Genes: Ftcd, Dhfr, Aldh1l2, Fpgs, Mthfs, Mthfd1, Mthfd1l, Ggh, Mthfd2, LOC100760811, Mthfr, Amt

Subsystem: FOLATE METABOLISM